867 (emmaatlls/git_repository_emma): Amino Acid Metabolism
Organism: an organism or community that the file does not name
29 reactions and 6 genes.
The model file names no subsystems; reactions are grouped by the subsystem or pathway that their identifiers have in BiGG, VMH, KEGG or MetaCyc, so a group may be only a fragment of its pathway.

1. 2 methylbutanal dehydrogenase acid forming (2MBALDH)
   2 methylbutyraldehyde + H2O + NAD+ ⇌ 2 methyl butanoic acid + 2 H+ + NADH  (cytosol)

2. Aminopeptidase (AMPEP1)
   Gly asn L + H2O ⇌ L-Asparagine + Glycine  (cytosol)
   Genes: NKCLLO_02675

3. Aminopeptidase (AMPEP10)
   Gly asp L + H2O ⇌ L-Aspartate + Glycine  (cytosol)
   Genes: NKCLLO_02675

4. Aminopeptidase (AMPEP13)
   Ala L asp L + H2O ⇌ L-Alanine + L-Aspartate  (cytosol)
   Genes: NKCLLO_02675

5. L-alanine dehydrogenase (ALAD_L), EC 1.4.1.1
   L-Alanine + H2O + NAD+ → H+ + NADH + Ammonium + Pyruvate  (cytosol)
   Genes: NKCLLO_01925

6. Aminopeptidase (AMPEP12)
   Ala-Gln + H2O ⇌ L-Alanine + L-Glutamine  (cytosol)
   Genes: NKCLLO_02675

7. Aminopeptidase (AMPEP14)
   H2O + H+ + Met L ala L C8H16N2O3S ⇌ L-Alanine + L-Methionine  (cytosol)
   Genes: NKCLLO_02675

8. Aminopeptidase (AMPEP2)
   Ala-L-Thr-L + H2O ⇌ L-Alanine + L-Threonine  (cytosol)
   Genes: NKCLLO_02675

9. Aminopeptidase (AMPEP4)
   L-alanylglycine + H2O ⇌ L-Alanine + Glycine  (cytosol)
   Genes: NKCLLO_02675

10. Aminopeptidase (AMPEP5)
   Ala L glu L + H2O ⇌ L-Alanine + L-Glutamate  (cytosol)
   Genes: NKCLLO_02675

11. Aminopeptidase (AMPEP6)
   Ala-Leu + H2O ⇌ L-Alanine + L-Leucine  (cytosol)
   Genes: NKCLLO_02675

12. Aminopeptidase (AMPEP7)
   Ala-His + H2O ⇌ L-Alanine + L-Histidine  (cytosol)
   Genes: NKCLLO_02675

13. Gly-Leu aminopeptidase (GLYLEUAP)
   Gly-Leu + H2O ⇌ Glycine + L-Leucine + H+  (cytosol)
   Genes: NKCLLO_02675

14. Aminopeptidase (AMPEP3)
   Gly-Gln + H2O ⇌ L-Glutamine + Glycine  (cytosol)
   Genes: NKCLLO_02675

15. Carbamoyl-phosphate synthase (glutamine-hydrolysing) (CBPS_1)
   2 ATP + L-Glutamine + H2O + Bicarbonate → 2 ADP + Carbamoyl phosphate + L-Glutamate + 2 H+ + Phosphate  (cytosol)
   Genes: NKCLLO_02062

16. Aminopeptidase (AMPEP8)
   Gly glu L + H2O ⇌ L-Glutamate + Glycine  (cytosol)
   Genes: NKCLLO_02675

17. Aminopeptidase (AMPEP9)
   Gly-Met + H2O ⇌ Glycine + L-Methionine  (cytosol)
   Genes: NKCLLO_02675

18. Gly-Cys aminopeptidase (GLYCYSAP)
   Gly-Cys + H2O ⇌ L-Cysteine + Glycine + H+  (cytosol)
   Genes: NKCLLO_02675

19. Gly-Phe aminopeptidase (GLYPHEAP)
   Gly-Phe + H2O ⇌ Glycine + L-Phenylalanine + H+  (cytosol)
   Genes: NKCLLO_02675

20. Gly-Try aminopeptidase (GLYTYRAP)
   Gly-Tyr + H2O ⇌ Glycine + L-Tyrosine + H+  (cytosol)
   Genes: NKCLLO_02675

21. Phospho-threonine phosphatase (PTHRP)
   H2O + L-Threonine O-3-phosphate ⇌ Phosphate + L-Threonine  (cytosol)

22. Argininosuccinate synthase, reversible (ARGSS2)
   L-Aspartate + ATP + L-Citrulline → AMP + N(omega)-(L-Arginino)succinate + Diphosphate + H+  (cytosol)
   Genes: NKCLLO_00380

23. Aminopeptidase (AMPEP11)
   Gly pro L C7H12N2O3 + H2O → Glycine + H+ + L-Proline  (cytosol)
   Genes: NKCLLO_02675

24. Aminopeptidase (AMPEP16)
   H2O + Lysine-glutamine-glycine tripeptide → L-Glutamate + Glycine + L-Lysine  (cytosol)
   Genes: NKCLLO_02675

25. Aminopeptidase (AMPEP17)
   Glycine-glycine-glutamine tripeptide + H2O → L-Glutamine + 2 Glycine  (cytosol)
   Genes: NKCLLO_02675

26. Aminopeptidase (AMPEP18)
   H2O + Serine-glutamine-glycine tripeptide → L-Glutamate + Glycine + L-Serine  (cytosol)
   Genes: NKCLLO_02675

27. 2 oxobutanoyl coa phosphotransacetylation (PTAILE)
   2-Methylbutanoyl-CoA + Phosphate → 2 methylbutanoyl p + CoA  (cytosol)

28. 2 methylbutanoyl p acyl kinase (ACKILE)
   2 methylbutanoyl p + ADP → 2 methyl butanoic acid + ATP  (cytosol)
   Genes: NKCLLO_00155

29. Shikimate kinase (SHKK_1)
   ATP + Shikimate → ADP + Shikimate 5-phosphate + H+  (cytosol)
   Genes: NKCLLO_01963